One subsystem of AGORA2 Escherichia coli M605, a genome-scale metabolic model of Escherichia coli M605, version 2.01: 4 reactions and 8 genes.

- Geranyl diphosphate + H2O <-> (3R)-Linalool + Diphosphate in the cytosol. geranyl-diphosphate diphosphate-lyase [(3R)-linalool-forming], encoded by WP_001295939.1 or ECIG_RS20125.
- H2O + NAD+ + trans-Citral <-> Geranic acid + 2 H+ + NADH in the cytosol. geranial:NAD+ oxidoreductase, encoded by WP_000799949.1 or WP_001289165.1 or ECIG_RS06605.
- 3-Hydroxy-5-methylhex-4-enoyl-CoA + NAD+ <-> 5-Methyl-3-oxo-4-hexenoyl-CoA + H+ + NADH in the cytosol. 3-hydroxy-5-methylhex-4-enoyl-CoA:NAD+ oxidoreductase, encoded by ECIG_RS04450.
- 3-Hydroxy-3-(4-methylpent-3-en-1-yl)glutaryl-CoA <-> 7-Methyl-3-oxo-6-octenoyl-CoA + Acetate in the cytosol. 3-hydroxy-3-(4-methylpent-3-en-1-yl)glutaryl-CoA acetate-lyase, encoded by WP_000224714.1 or ECIG_RS07650.

Genes: WP_001295939.1, ECIG_RS20125, WP_000799949.1, WP_001289165.1, ECIG_RS06605, ECIG_RS04450, WP_000224714.1, ECIG_RS07650

Subsystem: Geraniol degradation